Organism: Bos taurus
Category: Metabolite Pathway / Metabolic
Propagated by homology from SMP0015158

## Steps
1. L-Serine + PC(16:0/20:3(5Z,8Z,11Z)) => Choline + PS(16:0/20:3(5Z,8Z,11Z)); catalyst: Phosphatidylserine synthase 1 (PTDSS1); EC 2.7.8.-
2. Transport: PS(16:0/20:3(5Z,8Z,11Z)) [Endoplasmic Reticulum Membrane] => PS(16:0/20:3(5Z,8Z,11Z)) [Mitochondrial Inner Membrane]
3. PS(16:0/20:3(5Z,8Z,11Z)) => PE(16:0/20:3(5Z,8Z,11Z)) + Carbon dioxide; catalyst: Phosphatidylserine decarboxylase proenzyme, mitochondrial (PISD)
4. Transport: PE(16:0/20:3(5Z,8Z,11Z)) [Endoplasmic Reticulum Membrane] => PE(16:0/20:3(5Z,8Z,11Z)) [Mitochondrial Inner Membrane]
5. Ethanolamine + Adenosine triphosphate => Adenosine diphosphate + Hydrogen Ion + O-Phosphoethanolamine; catalyst: Choline kinase alpha (CHKA); EC 2.7.1.82
6. Cytidine triphosphate + O-Phosphoethanolamine => CDP-Ethanolamine + Pyrophosphate; catalyst: Ethanolamine-phosphate cytidylyltransferase (PCYT2); EC 2.7.7.14
7. CDP-Ethanolamine + DG(16:0/20:3(5Z,8Z,11Z)/0:0) => Cytidine monophosphate + PE(16:0/20:3(5Z,8Z,11Z)); catalyst: Ethanolaminephosphotransferase 1 (SELENOI)

## Linked pathways
Phosphatidylcholine Biosynthesis via PC(16:0/20:3(5Z,8Z,11Z))

## Proteins
Phosphatidylserine decarboxylase proenzyme, mitochondrial (PISD, Q58DH2); Ethanolamine-phosphate cytidylyltransferase (PCYT2, Q5EA75); Choline kinase alpha (CHKA, F1MI39); Phosphatidylserine synthase 1 (PTDSS1, Q2KHY9); Ethanolaminephosphotransferase 1 (SELENOI, Q17QM4)

## Metabolites
Adenosine diphosphate; Adenosine triphosphate; CDP-Ethanolamine; Carbon dioxide; Choline; Cytidine monophosphate; Cytidine triphosphate; DG(16:0/20:3(5Z,8Z,11Z)/0:0); Ethanolamine; Hydrogen Ion; L-Serine; O-Phosphoethanolamine; PC(16:0/20:3(5Z,8Z,11Z)); PE(16:0/20:3(5Z,8Z,11Z)); PS(16:0/20:3(5Z,8Z,11Z)); Pyrophosphate

## Summary
Phosphatidylethanolamines (PE) are a class of phospholipids that incorporate a phosphoric acid headgroup into a diacylglycerol backbone. They are the second most abundant phospholipid in eukaryotic cell membranes, and contrary to phosphatidylcholine, it is concentrated with phosphatidylserine in the cell membrane's inner leaflet. In the visualization, all enzymes that are dark green in colour are membrane-localized. The first pathway synthesizes phosphatidylethanolamine from ethanolamine via the Kennedy pathway. First, the cytosol-localized enzyme choline/ethanolamine kinase catalyzes the conversion of choline into phosphocholine. Second, choline-phosphate cytidylyltransferase, localized to the endoplasmic reticulum membrane, catalyzes the conversion of phosphocholine to CDP-choline. Last, choline/ethanolaminephosphotransferase catalyzes phosphatidylcholine biosynthesis from CDP-choline. It requires either magnesium or manganese ions as cofactors. Phosphatidylethanolamine is also synthesized from phosphatidylserine at the mitochondrial inner membrane by phosphatidylserine decarboxylase. Phosphatidylserine, itself, is synthesized using a base-exchange reaction with phosphatidylcholine. This reaction is catalyzed by phosphatidylserine synthase which is located in the endoplasmic reticulum membrane.

## References
PMID 19393038, PMID 16305752, PMID 6859873

Pathway: Phosphatidylethanolamine Biosynthesis PE(16:0/20:3(5Z,8Z,11Z)) (SMP0082329, PW083347)